Fructose and mannose metabolism in an organism or community that the file does not name
Subsystem of Skeletal Muscle ['T1(81375)'] (ACabbia/tissueModels-distance), a genome-scale metabolic model of an organism or community that the file does not name. It holds 12 reactions and 17 genes.
The model file names no subsystems; reactions are grouped by the subsystem or pathway that their identifiers have in BiGG, VMH, KEGG or MetaCyc, so a group may be only a fragment of its pathway.

1. Fucokinase (FK), EC 2.7.1.52
   ATP(4-) + L-fucose → ADP(3-) + L-fucopyranose 1-phosphate + proton  (cytoplasm)
   Genes: HGNC:29500

2. fucose-1-phosphate guanylyltransferase (F1PGT), EC 2.7.7.30
   L-fucopyranose 1-phosphate + GTP(4-) + proton ⇌ GDP-L-fucose(2-) + diphosphate(3-)  (cytoplasm)
   Genes: HGNC:19661 or HGNC:3825

3. GDP-L-fucose synthase (GFUCS), EC 1.1.1.271
   GDP-4-dehydro-6-deoxy-alpha-D-mannose(2-) + proton + NADPH(4-) → GDP-L-fucose(2-) + NADP(3-)  (cytoplasm)
   Genes: HGNC:12390

4. aldose reductase (SBTR), EC 1.1.1.19, 1.1.1.2, 1.1.1.21
   D-glucopyranose + proton + NADPH(4-) → NADP(3-) + sorbitol  (cytoplasm)
   Genes: HGNC:380 or HGNC:381 or HGNC:389

5. sorbitol dehydrogenase (SBTD_D2), EC 1.1.1.14, 1.1.1.15
   NAD(1-) + sorbitol → D-fructose + proton + NADH(2-)  (cytoplasm)
   Genes: HGNC:11184

6. Glycolysis / Glyconeogenesis EC:2.7.1.1 (r0357)
   D-fructose + ITP(3-) → D-fructose 6-phosphate(2-) + proton + IDP(3-)  (cytoplasm)
   Genes: HGNC:4922 or HGNC:4923 or HGNC:4925

7. 6-phosphofructo-2-kinase (PFK26), EC 2.7.1.105
   ATP(4-) + D-fructose 6-phosphate(2-) → ADP(3-) + beta-D-fructofuranose 2,6-bisphosphate(4-) + proton  (cytoplasm)
   Genes: HGNC:8872 or HGNC:8873 or HGNC:8874 or HGNC:8875

8. Fructose-2,6-bisphosphate 2-phosphatase (FBP26), EC 3.1.3.46
   beta-D-fructofuranose 2,6-bisphosphate(4-) + water → D-fructose 6-phosphate(2-) + hydrogenphosphate  (cytoplasm)
   Genes: HGNC:3606 or HGNC:3607 or HGNC:8872 or HGNC:8873 or HGNC:8874 or HGNC:8875

9. Glycolysis / Glyconeogenesis EC:2.7.1.1 (r0358)
   dATP(4-) + D-fructose → dADP(3-) + D-fructose 6-phosphate(2-) + proton  (cytoplasm)
   Genes: HGNC:4922 or HGNC:4923 or HGNC:4925

10. triokinase (TRIOK), EC 2.7.1.28
   ATP(4-) + D-glyceraldehyde → ADP(3-) + glyceraldehyde 3-phosphate(2-) + proton  (cytoplasm)

11. Glycolysis / Glyconeogenesis EC:2.7.1.1 (r0360)
   ITP(3-) + D-mannose → proton + IDP(3-) + D-mannose 6-phosphate  (cytoplasm)
   Genes: HGNC:4922 or HGNC:4923 or HGNC:4925

12. Glycolysis / Glyconeogenesis EC:2.7.1.1 (r0361)
   dATP(4-) + D-mannose → dADP(3-) + proton + D-mannose 6-phosphate  (cytoplasm)
   Genes: HGNC:4922 or HGNC:4923 or HGNC:4925

Genes: HGNC:19661, HGNC:3825, HGNC:3606, HGNC:3607, HGNC:8872, HGNC:8873, HGNC:8874, HGNC:8875, HGNC:29500, HGNC:12390, HGNC:11184, HGNC:380, HGNC:381, HGNC:389, HGNC:4922, HGNC:4923, HGNC:4925